Cardiolipin Biosynthesis CL(a-13:0/i-24:0/i-16:0/i-19:0) (SMP0048992, PW049900)

Organism: Homo sapiens
Category: Disease

Description
Cardiolipin (CL) is an important component of the inner mitochondrial membrane where it constitutes about 20% of the total lipid composition. It is essential for the optimal function of numerous enzymes that are involved in mitochondrial energy metabolism. (Wikipedia) Cardiolipin biosynthesis occurs mainly in the mitochondria, but there also exists an alternative synthesis route for CDP-diacylglycerol that takes place in the endoplasmic reticulum. This second route may supplement this pathway. All membrane-localized enzymes are coloured dark green in the image. First, dihydroxyacetone phosphate (or glycerone phosphate) from glycolysis is used by the cytosolic enzyme glycerol-3-phosphate dehydrogenase [NAD(+)] to synthesize sn-glycerol 3-phosphate. Second, the mitochondrial outer membrane enzyme glycerol-3-phosphate acyltransferase esterifies an acyl-group to the sn-1 position of sn-glycerol 3-phosphate to form 1-acyl-sn-glycerol 3-phosphate (lysophosphatidic acid or LPA). Third, the enzyme 1-acyl-sn-glycerol-3-phosphate acyltransferase converts LPA into phosphatidic acid (PA or 1,2-diacyl-sn-glycerol 3-phosphate) by esterifying an acyl-group to the sn-2 position of the glycerol backbone. PA is then transferred to the inner mitochondrial membrane to continue cardiolipin synthesis. Fourth, magnesium-dependent phosphatidate cytidylyltransferase catalyzes the conversion of PA into CDP-diacylglycerol. Fifth, CDP-diacylglycerol--glycerol-3-phosphate 3-phosphatidyltransferase synthesizes phosphatidylglycerophosphate (PGP). Sixth, phosphatidylglycerophosphatase and protein-tyrosine phosphatase dephosphorylates PGP to form phosphatidylglycerol (PG). Last, cardiolipin synthase catalyzes the synthesis of cardiolipin by transferring a phosphatidyl group from a second CDP-diacylglycerol to PG. It requires a divalent metal cation cofactor. Newly synthesized cardiolipins undergo remodeling, a process carried out by the enzyme tafazzin. A mutated tafazzin gene disrupts this post-synthetic remodeling and causes Barth syndrome (BTHS), an X-linked human disease (PMID: 16973164). BTHS patients seem to lack acyl specificity and consequently, many potential cardiolipin species can exist (PMID: 16226238).

Reactions and transport
1. NADH + Dihydroxyacetone phosphate + Hydrogen Ion => NAD + Glycerol 3-phosphate; catalysed by Glycerol-3-phosphate dehydrogenase [NAD(+)], cytoplasmic (GPD1)
2. Anteisotridecanoyl-CoA + Glycerol 3-phosphate => Coenzyme A + LPA(a-13:0/0:0); catalysed by Glycerol-3-phosphate acyltransferase 1, mitochondrial (GPAM)
3. Isotetracosanoyl-CoA + LPA(a-13:0/0:0) => Coenzyme A + PA(a-13:0/i-24:0); catalysed by 1-acyl-sn-glycerol-3-phosphate acyltransferase epsilon (AGPAT5)
4. PA(a-13:0/i-24:0) + Cytidine triphosphate => CDP-DG(a-13:0/i-24:0) + Pyrophosphate; catalysed by Phosphatidate cytidylyltransferase 2 (CDS2); EC 2.7.7.41
5. CDP-DG(a-13:0/i-24:0) + Glycerol 3-phosphate => Cytidine monophosphate + PGP(a-13:0/i-24:0); catalysed by CDP-diacylglycerol--glycerol-3-phosphate 3-phosphatidyltransferase, mitochondrial (PGS1); EC 2.7.8.5
6. Water + PGP(a-13:0/i-24:0) => PG(a-13:0/i-24:0) + Phosphate; catalysed by Phosphatidylglycerophosphatase and protein-tyrosine phosphatase 1 (PTPMT1)
7. PG(a-13:0/i-24:0) + CDP-DG(i-16:0/i-19:0) => Cytidine monophosphate + CL(a-13:0/i-24:0/i-16:0/i-19:0); catalysed by Cardiolipin synthase (CRLS1)

Linked pathways
Glycolysis via Dihydroxyacetone phosphate

Proteins
Phosphatidate cytidylyltransferase 2 (CDS2, O95674); Cardiolipin synthase (CRLS1, Q9UJA2); CDP-diacylglycerol--glycerol-3-phosphate 3-phosphatidyltransferase, mitochondrial (PGS1, Q32NB8); Glycerol-3-phosphate acyltransferase 1, mitochondrial (GPAM, Q9HCL2); Glycerol-3-phosphate dehydrogenase [NAD(+)], cytoplasmic (GPD1, P21695); Phosphatidylglycerophosphatase and protein-tyrosine phosphatase 1 (PTPMT1, Q8WUK0); 1-acyl-sn-glycerol-3-phosphate acyltransferase epsilon (AGPAT5, Q9NUQ2)

Metabolites
Anteisotridecanoyl-CoA; CDP-DG(a-13:0/i-24:0); CDP-DG(i-16:0/i-19:0); CL(a-13:0/i-24:0/i-16:0/i-19:0); Coenzyme A; Cytidine monophosphate; Cytidine triphosphate; Dihydroxyacetone phosphate; Glycerol 3-phosphate; Hydrogen Ion; Isotetracosanoyl-CoA; LPA(a-13:0/0:0); NAD; NADH; PA(a-13:0/i-24:0); PG(a-13:0/i-24:0); PGP(a-13:0/i-24:0); Phosphate; Pyrophosphate; Water

References
PMID 16678169, PMID 21173190, PMID 22409430, PMID 18238778, PMID 16460752, PMID 24549054, PMID 7772607, PMID 14702039, PMID 17974005